Cardiolipin Biosynthesis CL(i-14:0/i-13:0/a-25:0/i-12:0)[rac] (SMP0386283)

Organism: Homo sapiens
Category: Metabolite Pathway / Metabolic

Reactions among these elements:
1. Dihydroxyacetone phosphate + NADH => Glycerol 3-phosphate + NAD; enzyme: Glycerol-3-phosphate dehydrogenase [NAD(+)], cytoplasmic (GPD1)
2. Isotetradecanoyl-CoA + Glycerol 3-phosphate => Coenzyme A + LysoPA(i-14:0/0:0); enzyme: Glycerol-3-phosphate acyltransferase (GPAM)
3. LysoPA(i-14:0/0:0) + Isotridecanoyl-CoA => PA(i-14:0/i-13:0) + Coenzyme A; enzyme: 1-Acyl-sn-glycerol-3-phosphate acyltransferase epsilon (AGPAT5)
4. Cytidine triphosphate + PA(i-14:0/i-13:0) => Pyrophosphate + CDP-DG(i-14:0/i-13:0); enzyme: Phosphatidate cytidylyltransferase 2 (CDS2)
5. CDP-DG(i-14:0/i-13:0) + Glycerol 3-phosphate => PGP(i-14:0/i-13:0) + Cytidine monophosphate; enzyme: CDP-diacylglycerol--glycerol-3-phosphate 3-phosphatidyltransferase, mitochondrial (PGS1)

Proteins:
Glycerol-3-phosphate dehydrogenase [NAD(+)], cytoplasmic (GPD1, P21695); 1-Acyl-sn-glycerol-3-phosphate acyltransferase epsilon (AGPAT5, Q9NUQ2); Phosphatidate cytidylyltransferase 2 (CDS2, O95674); CDP-diacylglycerol--glycerol-3-phosphate 3-phosphatidyltransferase, mitochondrial (PGS1, Q32NB8); Phosphatidylglycerophosphatase and protein-tyrosine phosphatase 1 (PTPMT1, Q8WUK0); Cardiolipin synthase (CRLS1, Q9UJA2); Glycerol-3-phosphate acyltransferase

Genes in the diagram:
GPAM

Metabolites:
CDP-DG(a-25:0/i-12:0); CDP-DG(i-14:0/i-13:0); Coenzyme A; Cytidine monophosphate; Cytidine triphosphate; Dihydroxyacetone phosphate; Glycerol 3-phosphate; Hydrogen Ion; Isotetradecanoyl-CoA; Isotridecanoyl-CoA; LysoPA(i-14:0/0:0); NAD; NADH; PA(i-14:0/i-13:0); PG(16:0/16:0); PGP(i-14:0/i-13:0); Phosphate; Pyrophosphate; Water

Description:
Cardiolipin (CL) is an important component of the inner mitochondrial membrane where it constitutes about 20% of the total lipid composition. It is essential for the optimal function of numerous enzymes that are involved in mitochondrial energy metabolism (Wikipedia). Cardiolipin biosynthesis occurs mainly in the mitochondria, but there also exists an alternative synthesis route for CDP-diacylglycerol that takes place in the endoplasmic reticulum. This second route may supplement this pathway. All membrane-localized enzymes are coloured dark green in the image. First, dihydroxyacetone phosphate (or glycerone phosphate) from glycolysis is used by the cytosolic enzyme glycerol-3-phosphate dehydrogenase [NAD(+)] to synthesize sn-glycerol 3-phosphate. Second, the mitochondrial outer membrane enzyme glycerol-3-phosphate acyltransferase esterifies an acyl-group to the sn-1 position of sn-glycerol 3-phosphate to form 1-acyl-sn-glycerol 3-phosphate (lysophosphatidic acid or LPA). Third, the enzyme 1-acyl-sn-glycerol-3-phosphate acyltransferase converts LPA into phosphatidic acid (PA or 1,2-diacyl-sn-glycerol 3-phosphate) by esterifying an acyl-group to the sn-2 position of the glycerol backbone. PA is then transferred to the inner mitochondrial membrane to continue cardiolipin synthesis. Fourth, magnesium-dependent phosphatidate cytidylyltransferase catalyzes the conversion of PA into CDP-diacylglycerol. Fifth, CDP-diacylglycerol--glycerol-3-phosphate 3-phosphatidyltransferase synthesizes phosphatidylglycerophosphate (PGP). Sixth, phosphatidylglycerophosphatase and protein-tyrosine phosphatase dephosphorylates PGP to form phosphatidylglycerol (PG). Last, cardiolipin synthase catalyzes the synthesis of cardiolipin by transferring a phosphatidyl group from a second CDP-diacylglycerol to PG. It requires a divalent metal cation cofactor.

References:
PMID 16678169, PMID 21173190, PMID 22409430, PMID 18238778, PMID 16460752, PMID 24549054, PMID 7772607, PMID 14702039, PMID 17974005